Cardiolipin Biosynthesis CL(8:0/10:0/15:0/i-24:0) (SMP0226294)

Organism: Homo sapiens
Category: Metabolite Pathway / Metabolic

Summary
Cardiolipin (CL) is an important component of the inner mitochondrial membrane where it constitutes about 20% of the total lipid composition. It is essential for the optimal function of numerous enzymes that are involved in mitochondrial energy metabolism (Wikipedia). Cardiolipin biosynthesis occurs mainly in the mitochondria, but there also exists an alternative synthesis route for CDP-diacylglycerol that takes place in the endoplasmic reticulum. This second route may supplement this pathway. All membrane-localized enzymes are coloured dark green in the image. First, dihydroxyacetone phosphate (or glycerone phosphate) from glycolysis is used by the cytosolic enzyme glycerol-3-phosphate dehydrogenase [NAD(+)] to synthesize sn-glycerol 3-phosphate. Second, the mitochondrial outer membrane enzyme glycerol-3-phosphate acyltransferase esterifies an acyl-group to the sn-1 position of sn-glycerol 3-phosphate to form 1-acyl-sn-glycerol 3-phosphate (lysophosphatidic acid or LPA). Third, the enzyme 1-acyl-sn-glycerol-3-phosphate acyltransferase converts LPA into phosphatidic acid (PA or 1,2-diacyl-sn-glycerol 3-phosphate) by esterifying an acyl-group to the sn-2 position of the glycerol backbone. PA is then transferred to the inner mitochondrial membrane to continue cardiolipin synthesis. Fourth, magnesium-dependent phosphatidate cytidylyltransferase catalyzes the conversion of PA into CDP-diacylglycerol. Fifth, CDP-diacylglycerol--glycerol-3-phosphate 3-phosphatidyltransferase synthesizes phosphatidylglycerophosphate (PGP). Sixth, phosphatidylglycerophosphatase and protein-tyrosine phosphatase dephosphorylates PGP to form phosphatidylglycerol (PG). Last, cardiolipin synthase catalyzes the synthesis of cardiolipin by transferring a phosphatidyl group from a second CDP-diacylglycerol to PG. It requires a divalent metal cation cofactor.

Reactions among these elements
1. Dihydroxyacetone phosphate + NADH => Glycerol 3-phosphate + NAD; enzyme: Glycerol-3-phosphate dehydrogenase [NAD(+)], cytoplasmic (GPD1)
2. Octanoyl-CoA + Glycerol 3-phosphate => Coenzyme A + LysoPA(8:0/0:0); enzyme: Glycerol-3-phosphate acyltransferase (GPAM)

Proteins
Glycerol-3-phosphate dehydrogenase [NAD(+)], cytoplasmic (GPD1, P21695); 1-Acyl-sn-glycerol-3-phosphate acyltransferase epsilon (AGPAT5, Q9NUQ2); Phosphatidate cytidylyltransferase 2 (CDS2, O95674); CDP-diacylglycerol--glycerol-3-phosphate 3-phosphatidyltransferase, mitochondrial (PGS1, Q32NB8); Phosphatidylglycerophosphatase and protein-tyrosine phosphatase 1 (PTPMT1, Q8WUK0); Cardiolipin synthase (CRLS1, Q9UJA2); Glycerol-3-phosphate acyltransferase

Genes in the diagram
GPAM

Metabolites
Coenzyme A; Cytidine monophosphate; Cytidine triphosphate; Decanoyl-CoA; Dihydroxyacetone phosphate; Glycerol 3-phosphate; Hydrogen Ion; LysoPA(8:0/0:0); NAD; NADH; Octanoyl-CoA; PA(8:0/10:0); PG(16:0/16:0); Phosphate; Pyrophosphate; Water

References
PMID 16678169, PMID 21173190, PMID 22409430, PMID 16460752, PMID 24549054, PMID 7772607, PMID 14702039, PMID 17974005